Fluorobenzoate degradation in Escherichia coli DEC12A
Subsystem of AGORA2 Escherichia coli DEC12A, a genome-scale metabolic model of Escherichia coli DEC12A, version 2.01. It holds 3 reactions and 1 gene.

1. 3-fluorocyclohexadiene-cis,cis-1,2-diol-1-carboxylate:NAD+oxidoreductase (decarboxylating) (3FCHDCOR)
   3-Fluorocyclohexadiene-cis,cis-1,2-diol-1-carboxylate + NAD+ → 3-Fluorocatechol + CO2 + NADH  (cytosol)
   Genes: WP_000347633.1

2. 4-fluorocyclohexadiene-cis,cis-1,2-diol-1-carboxylate:NAD+oxidoreductase (decarboxylating) (4FCHDCOR)
   4-Fluorocyclohexadiene-cis,cis-1,2-diol-1-carboxylate + NAD+ ⇌ 4-Fluorocatechol + CO2 + NADH  (cytosol)
   Genes: WP_000347633.1

3. 5-Fluorocyclohexadiene-cis,cis-1,2-diol-1-carboxylate:NAD+oxidoreductase (decarboxylating) (5FCHDCOR)
   5-Fluorocyclohexadiene-cis,cis-1,2-diol-1-carboxylate + NAD+ ⇌ 4-Fluorocatechol + CO2 + NADH  (cytosol)
   Genes: WP_000347633.1